# Nucleotide metabolism - Mucilaginibacter sp. PAMC 26640
KEGG pathway mup01232
Organism: Mucilaginibacter sp. PAMC 26640 (Prokaryotes > Bacteria > Bacteroidota > Mucilaginibacter)
Genes are placed on KEGG's reference pathway by orthology. The organism may not use every step.
Class: Pathway map

Deoxyribonucleotide biosynthesis, ADP/GDP/CDP/UDP => dATP/dGTP/dCTP/dUTP (module M00053, complete in this genome):
1) ADP => dADP. dADP + Thioredoxin disulfide + H2O <=> Thioredoxin + ADP (R02017, EC 1.17.4.1). Catalysed by ribonucleoside-diphosphate reductase alpha chain: A0256_10810; ribonucleoside-diphosphate reductase beta chain: A0256_10805.
2) dADP <=> dATP. ATP + dADP <=> ADP + dATP (R01137, EC 2.7.4.6). Catalysed by nucleoside-diphosphate kinase: A0256_08750.
3) New starting compound: GDP => dGDP. dGDP + Thioredoxin disulfide + H2O <=> GDP + Thioredoxin (R02019, EC 1.17.4.1). Catalysed by ribonucleoside-diphosphate reductase alpha chain: A0256_10810; ribonucleoside-diphosphate reductase beta chain: A0256_10805.
4) dGDP <=> dGTP. ATP + dGDP <=> ADP + dGTP (R01857, EC 2.7.4.6). Catalysed by nucleoside-diphosphate kinase: A0256_08750.
5) New starting compound: CDP => dCDP. dCDP + Thioredoxin disulfide + H2O <=> Thioredoxin + CDP (R02024, EC 1.17.4.1). Catalysed by ribonucleoside-diphosphate reductase alpha chain: A0256_10810; ribonucleoside-diphosphate reductase beta chain: A0256_10805.
6) dCDP <=> dCTP. ATP + dCDP <=> ADP + dCTP (R02326, EC 2.7.4.6). Catalysed by nucleoside-diphosphate kinase: A0256_08750.
7) New starting compound: UDP <=> dUDP. dUDP + Thioredoxin disulfide + H2O <=> Thioredoxin + UDP (R02018, EC 1.17.4.1). Catalysed by ribonucleoside-diphosphate reductase alpha chain: A0256_10810; ribonucleoside-diphosphate reductase beta chain: A0256_10805.
8) dUDP <=> dUTP. ATP + dUDP <=> ADP + dUTP (R02331, EC 2.7.4.6). Catalysed by nucleoside-diphosphate kinase: A0256_08750.

Guanine ribonucleotide biosynthesis, IMP => GDP,GTP (module M00050, complete in this genome):
1) IMP => Xanthosine 5'-phosphate. IMP + NAD+ + H2O <=> Xanthosine 5'-phosphate + NADH + H+ (R01130, EC 1.1.1.205). Catalysed by IMP dehydrogenase: A0256_15650.
2) Xanthosine 5'-phosphate => GMP. ATP + Xanthosine 5'-phosphate + Ammonia <=> AMP + Diphosphate + GMP (R01230, EC 6.3.5.2). Catalysed by GMP synthase (glutamine-hydrolysing): guaA (A0256_11005). Alternatively: ATP + Xanthosine 5'-phosphate + L-Glutamine + H2O <=> AMP + Diphosphate + GMP + L-Glutamate (R01231, EC 6.3.5.2). Catalysed by GMP synthase (glutamine-hydrolysing): guaA.
3) GMP <=> GDP. ATP + GMP <=> ADP + GDP (R00332, EC 2.7.4.8). Catalysed by guanylate kinase: A0256_02860.
4) GDP <=> GTP. ATP + GDP <=> ADP + GTP (R00330, EC 2.7.4.6). Catalysed by nucleoside-diphosphate kinase: A0256_08750.

Pyrimidine ribonucleotide biosynthesis, UMP => UDP/UTP,CDP/CTP (module M00052, complete in this genome):
1) UMP <=> UDP. ATP + UMP <=> ADP + UDP (R00158, EC 2.7.4.22). Catalysed by uridylate kinase: pyrH (A0256_03975).
2) UDP <=> UTP. ATP + UDP <=> ADP + UTP (R00156, EC 2.7.4.6). Catalysed by nucleoside-diphosphate kinase: A0256_08750.
3) UTP => CTP. ATP + UTP + Ammonia <=> ADP + Orthophosphate + CTP (R00571, EC 6.3.4.2). Catalysed by CTP synthase: A0256_12035. Alternatively: ATP + UTP + L-Glutamine + H2O <=> ADP + Orthophosphate + CTP + L-Glutamate (R00573, EC 6.3.4.2). Catalysed by CTP synthase: A0256_12035.
4) CTP <=> CDP. ATP + CDP <=> ADP + CTP (R00570, EC 2.7.4.6). Catalysed by nucleoside-diphosphate kinase: A0256_08750.

Adenine ribonucleotide biosynthesis, IMP => ADP,ATP (module M00049, complete in this genome):
1) IMP => N6-(1,2-Dicarboxyethyl)-AMP. GTP + IMP + L-Aspartate <=> GDP + Orthophosphate + N6-(1,2-Dicarboxyethyl)-AMP (R01135, EC 6.3.4.4). Catalysed by adenylosuccinate synthase: A0256_21695.
2) N6-(1,2-Dicarboxyethyl)-AMP => AMP. N6-(1,2-Dicarboxyethyl)-AMP <=> Fumarate + AMP (R01083, EC 4.3.2.2). Catalysed by adenylosuccinate lyase: A0256_19075.
3) AMP <=> ADP. ATP + AMP <=> 2 ADP (R00127, EC 2.7.4.3). Catalysed by adenylate kinase: A0256_10420.
4) ADP <=> ATP. ATP + NDP <=> ADP + Nucleoside triphosphate (R00331, EC 2.7.4.6). Catalysed by nucleoside-diphosphate kinase: A0256_08750.

Guanine ribonucleotide degradation, GMP => Urate (module M00959, complete in this genome):
1) GMP => Guanosine. GMP + H2O <=> Guanosine + Orthophosphate (R01227, EC 3.1.3.5). Catalysed by 5'-nucleotidase: A0256_18865; 5'/3'-nucleotidase: A0256_01445.
2) Guanosine <=> Guanine. Guanosine + Orthophosphate <=> Guanine + alpha-D-Ribose 1-phosphate (R02147, EC 2.4.2.1). Catalysed by purine-nucleoside phosphorylase: A0256_24175.
3) Guanine => Xanthine. Guanine + H2O <=> Xanthine + Ammonia (R01676, EC 3.5.4.3). Catalysed by guanine deaminase: A0256_10150.
4) Xanthine => Urate. Xanthine + NAD+ + H2O <=> Urate + NADH + H+ (R02103, EC 1.17.1.4). Catalysed by xanthine dehydrogenase YagR molybdenum-binding subunit: A0256_14355, A0256_16535, A0256_20295, A0256_22535; xanthine dehydrogenase YagS FAD-binding subunit: A0256_14350, A0256_16530, A0256_20290, A0256_22530; xanthine dehydrogenase YagT iron-sulfur-binding subunit: A0256_14345, A0256_16525, A0256_20285, A0256_22525.

Pyrimidine deoxyribonucleotide biosynthesis, UDP => dTTP (module M00938, partly present):
1) UDP <=> dUDP. Reaction R02018 (A0256_10810, A0256_10805), as in step 7 of module M00053.
2) dUDP <=> dUTP. Reaction R02331 (A0256_08750), as in step 8 of module M00053.
3) dUTP => dUMP. Reaction R02100. No gene is listed for this step.
4) dUMP => dTMP. dUMP + 5,10-Methylenetetrahydrofolate <=> Dihydrofolate + dTMP (R02101, EC 2.1.1.45). Catalysed by thymidylate synthase: A0256_11865.
5) dTMP => dTDP. Reaction R02094. No gene is listed for this step.
6) dTDP <=> dTTP. ATP + dTDP <=> ADP + dTTP (R02093, EC 2.7.4.6). Catalysed by nucleoside-diphosphate kinase: A0256_08750.

Adenine ribonucleotide degradation, AMP => Urate (module M00958, partly present):
1) AMP => IMP. Reaction R00181. No gene is listed for this step.
2) IMP => Inosine. IMP + H2O <=> Inosine + Orthophosphate (R01126, EC 3.1.3.5). Catalysed by 5'-nucleotidase: A0256_18865; 5'/3'-nucleotidase: A0256_01445.
3) From the substrate of step 1: AMP => Adenosine. AMP + H2O <=> Adenosine + Orthophosphate (R00183, EC 3.1.3.5). Catalysed by 5'-nucleotidase: A0256_18865; 5'/3'-nucleotidase: A0256_01445.
4) Adenosine => Inosine. Reaction R01560. No gene is listed for this step.
5) Inosine <=> Hypoxanthine. Inosine + Orthophosphate <=> Hypoxanthine + alpha-D-Ribose 1-phosphate (R01863, EC 2.4.2.1). Catalysed by purine-nucleoside phosphorylase: A0256_24175.
6) Hypoxanthine => Xanthine. Hypoxanthine + NAD+ + H2O <=> Xanthine + NADH + H+ (R01768, EC 1.17.1.4). Catalysed by xanthine dehydrogenase YagR molybdenum-binding subunit: A0256_14355, A0256_16535, A0256_20295, A0256_22535; xanthine dehydrogenase YagS FAD-binding subunit: A0256_14350, A0256_16530, A0256_20290, A0256_22530; xanthine dehydrogenase YagT iron-sulfur-binding subunit: A0256_14345, A0256_16525, A0256_20285, A0256_22525.
7) Xanthine => Urate. Reaction R02103 (A0256_14355, A0256_16535, A0256_20295, A0256_22535, A0256_14350, A0256_16530, A0256_20290, A0256_22530, A0256_14345, A0256_16525, A0256_20285, A0256_22525), as in step 4 of module M00959.

Further reactions:
  AMP => Adenine. AMP + H2O <=> Adenine + D-Ribose 5-phosphate (R00182, EC 3.2.2.4). Catalysed by AMP nucleosidase: A0256_12200.
  Adenine <=> AMP. AMP + Diphosphate <=> Adenine + 5-Phospho-alpha-D-ribose 1-diphosphate (R00190, EC 2.4.2.7). Catalysed by adenine phosphoribosyltransferase: A0256_11550.
  Hypoxanthine => IMP. IMP + Diphosphate <=> Hypoxanthine + 5-Phospho-alpha-D-ribose 1-diphosphate (R01132, EC 2.4.2.8). Catalysed by hypoxanthine phosphoribosyltransferase: A0256_05215.
  dGMP => Deoxyguanosine. dGMP + H2O <=> Deoxyguanosine + Orthophosphate (R01968, EC 3.1.3.5). Catalysed by 5'-nucleotidase: A0256_18865; 5'/3'-nucleotidase: A0256_01445.
  Deoxyguanosine <=> Guanine. Deoxyguanosine + Orthophosphate <=> Guanine + 2-Deoxy-D-ribose 1-phosphate (R01969, EC 2.4.2.1). Catalysed by purine-nucleoside phosphorylase: A0256_24175.
  Guanine => GMP. GMP + Diphosphate <=> Guanine + 5-Phospho-alpha-D-ribose 1-diphosphate (R01229, EC 2.4.2.8). Catalysed by hypoxanthine phosphoribosyltransferase: A0256_05215.
  dGMP <=> dGDP. ATP + dGMP <=> ADP + dGDP (R02090, EC 2.7.4.8). Catalysed by guanylate kinase: A0256_02860.
  Uracil => UMP. UMP + Diphosphate <=> Uracil + 5-Phospho-alpha-D-ribose 1-diphosphate (R00966, EC 2.4.2.9). Catalysed by uracil phosphoribosyltransferase: A0256_03155; pyrimidine operon attenuation protein / uracil phosphoribosyltransferase: A0256_02165, A0256_21010.
  UMP => Uridine. UMP + H2O <=> Uridine + Orthophosphate (R00963, EC 3.1.3.5). Catalysed by 5'-nucleotidase: A0256_18865; 5'/3'-nucleotidase: A0256_01445.
  Uridine => UMP. ATP + Uridine <=> ADP + UMP (R00964, EC 2.7.1.48). Catalysed by uridine kinase: A0256_13780.
  Uridine => UMP. GTP + Uridine <=> GDP + UMP (R00968, EC 2.7.1.48). Catalysed by uridine kinase: A0256_13780.
  CMP => Cytidine. CMP + H2O <=> Cytidine + Orthophosphate (R00511, EC 3.1.3.5). Catalysed by 5'-nucleotidase: A0256_18865; 5'/3'-nucleotidase: A0256_01445.
  Cytidine => CMP. ATP + Cytidine <=> ADP + CMP (R00513, EC 2.7.1.48). Catalysed by uridine kinase: A0256_13780.
  CMP <=> CDP. ATP + CMP <=> ADP + CDP (R00512, EC 2.7.4.25). Catalysed by CMP/dCMP kinase: A0256_21785.
  Cytidine => CMP. GTP + Cytidine <=> GDP + CMP (R00517, EC 2.7.1.48). Catalysed by uridine kinase: A0256_13780.
  Cytidine => Uridine. Cytidine + H2O <=> Uridine + Ammonia (R01878, EC 3.5.4.5). Catalysed by cytidine deaminase: A0256_01620.
  dCMP => dUMP. dCMP + H2O <=> dUMP + Ammonia (R01663, EC 3.5.4.12). Catalysed by dCMP deaminase: A0256_21790.
  dUMP => Deoxyuridine. dUMP + H2O <=> Deoxyuridine + Orthophosphate (R02102, EC 3.1.3.5). Catalysed by 5'-nucleotidase: A0256_18865; 5'/3'-nucleotidase: A0256_01445.
  Deoxyuridine => dUMP. ATP + Deoxyuridine <=> ADP + dUMP (R02099, EC 2.7.1.21). Catalysed by thymidine kinase: A0256_23915.
  dCMP => Deoxycytidine. dCMP + H2O <=> Deoxycytidine + Orthophosphate (R01664, EC 3.1.3.5). Catalysed by 5'-nucleotidase: A0256_18865; 5'/3'-nucleotidase: A0256_01445.
  Deoxycytidine => dCMP. ATP + Deoxycytidine <=> ADP + dCMP (R01666, EC 2.7.1.74). Catalysed by deoxyadenosine/deoxycytidine kinase: A0256_12060.
  dCMP <=> dCDP. ATP + dCMP <=> ADP + dCDP (R01665, EC 2.7.4.25). Catalysed by CMP/dCMP kinase: A0256_21785.
  Deoxycytidine => Deoxyuridine. Deoxycytidine + H2O <=> Deoxyuridine + Ammonia (R02485, EC 3.5.4.5). Catalysed by cytidine deaminase: A0256_01620.
  dCTP => dUTP. dCTP + H2O <=> dUTP + Ammonia (R02325, EC 3.5.4.13). Catalysed by dCTP deaminase: A0256_03575.
  dTMP => Thymidine. dTMP + H2O <=> Thymidine + Orthophosphate (R01569, EC 3.1.3.5). Catalysed by 5'-nucleotidase: A0256_18865; 5'/3'-nucleotidase: A0256_01445.
  Thymidine => dTMP. ATP + Thymidine <=> ADP + dTMP (R01567, EC 2.7.1.21). Catalysed by thymidine kinase: A0256_23915.
  dTTP => dTMP. dTTP + H2O <=> dTMP + Diphosphate (R11323, EC 3.6.1.-). Catalysed by nucleoside triphosphate pyrophosphatase: A0256_12275.
  Adenosine <=> Adenine. Adenosine + Orthophosphate <=> Adenine + alpha-D-Ribose 1-phosphate (R01561, EC 2.4.2.1). Catalysed by purine-nucleoside phosphorylase: A0256_24175.
  Xanthine => Xanthosine 5'-phosphate. Xanthosine 5'-phosphate + Diphosphate <=> Xanthine + 5-Phospho-alpha-D-ribose 1-diphosphate (R02142, EC 2.4.2.8). Catalysed by hypoxanthine phosphoribosyltransferase: A0256_05215.
  Xanthosine 5'-phosphate => Xanthosine. Xanthosine 5'-phosphate + H2O <=> Xanthosine + Orthophosphate (R02719, EC 3.1.3.5). Catalysed by 5'-nucleotidase: A0256_18865; 5'/3'-nucleotidase: A0256_01445.
  Xanthosine <=> Xanthine. Xanthosine + Orthophosphate <=> Xanthine + alpha-D-Ribose 1-phosphate (R02297, EC 2.4.2.1). Catalysed by purine-nucleoside phosphorylase: A0256_24175.
  UTP => UMP. UTP + H2O <=> UMP + Diphosphate (R00662, EC 3.6.1.-). Catalysed by nucleoside triphosphate pyrophosphatase: A0256_12275.
  CTP => CMP. CTP + H2O <=> CMP + Diphosphate (R00515, EC 3.6.1.-). Catalysed by nucleoside triphosphate pyrophosphatase: A0256_12275.
  XTP => Xanthosine 5'-phosphate. XTP + H2O <=> Xanthosine 5'-phosphate + Diphosphate (R02720, EC 3.6.1.66). Catalysed by XTP/dITP diphosphohydrolase: A0256_03050.
  dIDP <=> dITP. ATP + dIDP <=> ADP + dITP (R03530, EC 2.7.4.6). Catalysed by nucleoside-diphosphate kinase: A0256_08750.
  dITP => 2'-Deoxyinosine 5'-phosphate. dITP + H2O <=> 2'-Deoxyinosine 5'-phosphate + Diphosphate (R03531, EC 3.6.1.66). Catalysed by XTP/dITP diphosphohydrolase: A0256_03050.
  2'-Deoxyinosine 5'-phosphate => Deoxyinosine. 2'-Deoxyinosine 5'-phosphate + H2O <=> Deoxyinosine + Orthophosphate (R12958, EC 3.1.3.5). Catalysed by 5'-nucleotidase: A0256_18865; 5'/3'-nucleotidase: A0256_01445.
  Deoxyinosine <=> Hypoxanthine. Deoxyinosine + Orthophosphate <=> Hypoxanthine + 2-Deoxy-D-ribose 1-phosphate (R02748, EC 2.4.2.1). Catalysed by purine-nucleoside phosphorylase: A0256_24175.
  IDP <=> ITP. ATP + IDP <=> ADP + ITP (R00722, EC 2.7.4.6). Catalysed by nucleoside-diphosphate kinase: A0256_08750.
  dAMP <=> dADP. ATP + dAMP <=> ADP + dADP (R01547, EC 2.7.4.3). Catalysed by adenylate kinase: A0256_10420.
  dAMP => Deoxyadenosine. dAMP + H2O <=> Deoxyadenosine + Orthophosphate (R02088, EC 3.1.3.5). Catalysed by 5'-nucleotidase: A0256_18865; 5'/3'-nucleotidase: A0256_01445.
  Deoxyadenosine => dAMP. ATP + Deoxyadenosine <=> ADP + dAMP (R02089, EC 2.7.1.76). Catalysed by deoxyadenosine/deoxycytidine kinase: A0256_12060.
  Deoxyadenosine <=> Adenine. Deoxyadenosine + Orthophosphate <=> Adenine + 2-Deoxy-D-ribose 1-phosphate (R02557, EC 2.4.2.1). Catalysed by purine-nucleoside phosphorylase: A0256_24175.

Modules complete in this genome:
  Adenine ribonucleotide biosynthesis, IMP => ADP,ATP (M00049)
  Guanine ribonucleotide biosynthesis, IMP => GDP,GTP (M00050)
  Pyrimidine ribonucleotide biosynthesis, UMP => UDP/UTP,CDP/CTP (M00052)
  Deoxyribonucleotide biosynthesis, ADP/GDP/CDP/UDP => dATP/dGTP/dCTP/dUTP (M00053)
  Guanine ribonucleotide degradation, GMP => Urate (M00959)
